glycogen degradation I in an organism or community that the file does not name
Subsystem of PC9.15_draft (dr-richard-barker/Myco_tissue_RNAseq), a genome-scale metabolic model of an organism or community that the file does not name. It holds 6 reactions and 4 genes.
The model file names no subsystems; reactions are grouped by the subsystem or pathway that their identifiers have in BiGG, VMH, KEGG or MetaCyc, so a group may be only a fragment of its pathway.

1. glycogen phosphorylase, EC 2.4.1.1
   6-alpha-D-(1,4-alpha-D-glucano)-glucan + Phosphate -> CPD0-971 + Glucose-1-phosphate  (cytosol)
   Genes: KAJ8690782.1

2. maltodextrin phosphorylase, EC 2.4.1.1
   Glucose-1-phosphate -> Phosphate + CPD0-1027  (cytosol)
   Genes: KAJ8690782.1

3. RXN0-5146, EC 3.2.1.196, 3.2.1.33
   Maltotetraose + CPD0-1027 -> H2O + CPD0-971  (cytosol)
   Genes: KAJ8694795.1

4. maltodextrin phosphorylase, EC 2.4.1.1
   Phosphate + Maltotetraose <-> Glucose-1-phosphate + Amylotriose  (cytosol)
   Genes: KAJ8690782.1

5. Disproportionating enzyme, EC 2.4.1.25
   Maltose + Amylotriose <-> beta-D-Glucose + Maltotetraose  (cytosol)
   Genes: KAJ8694795.1

6. RXN0-5183, EC 3.2.1.20
   H2O + Amylotriose <-> Maltose + ALPHA-D-GLUCOSE  (cytosol)
   Genes: KAJ8699131.1 or KAJ8703301.1